One subsystem of 561180.13 (emmamglass/ProbioticsAndWomensHealth), a genome-scale metabolic model of Bifidobacterium gallicum DSM 20093 = LMG 11596: 7 reactions and 8 genes.
The model file names no subsystems; reactions are grouped by the subsystem or pathway that their identifiers have in BiGG, VMH, KEGG or MetaCyc, so a group may be only a fragment of its pathway.
The model names genes by KEGG entries, such as bpsp:AH67_02765. These are probably homologs, not this organism's own genes.

1. 6-Methylthiopurine 5'-Monophosphate Ribonucleotide:Diphosphate Phospho-D-Ribosyltransferase, EC 2.4.2.8
   6-Methylmercaptopurine + PRPP <=> 6-Methylthioinosine-5'-monophosphate + PPi + H+  (cytosol)
   Genes: bpsp:AH67_02765

2. 6-Thioinosine 5'-Monophosphate:Diphosphate Phospho-D-Ribosyltransferase, EC 2.4.2.8
   Mercaptopurine + PRPP <=> 6-Thioinosine 5'-monophosphate + PPi + H+  (cytosol)
   Genes: bpsp:AH67_02765

3. 6-thioinosine 5'-monophosphate:NAD+ oxidoreductase, EC 1.1.1.205
   6-Thioinosine 5'-monophosphate + H2O + NAD <=> 6-Thioxanthine 5'-monophosphate + NADH + H+  (cytosol)
   Genes: cau:Caur_0616 or bpsp:AH67_04180 or bpsc:BBPC_0487

4. 6-Thioxanthine 5'-Monophosphate:L-Glutamine Amido-Ligase (Amp-Forming), EC 6.3.5.2
   H2O + ATP + L-Glutamine + 6-Thioxanthine 5'-monophosphate <=> 6-Thioguanosine monophosphate + PPi + AMP + L-Glutamate + 3 H+  (cytosol)
   Genes: bgx:ESN35_09585 or bang:BBAG_0985

5. 6-Thioguanosine Monophosphate:Diphosphate Phospho-D-Ribosyltransferase, EC 2.4.2.8
   Thioguanine + PRPP <=> PPi + H+ + 6-Thioguanosine monophosphate  (cytosol)
   Genes: bpsp:AH67_02765

6. ATP:5-fluorodeoxyuridine 5'-phosphotransferase, EC 2.7.1.21
   Floxuridine + ATP <=> 5-Fluorodeoxyuridine monophosphate + ADP + H+  (cytosol)
   Genes: bhu:bhn_I0391

7. alpha-fluoro-beta-ureidopropionic acid amidohydrolase, EC 3.5.1.6
   2-Fluoro-3-ureidopropionic acid + H2O + 2 H+ => alpha-Fluoro-beta-alanine + CO2 + NH3  (cytosol)
   Genes: gpa:GPA_24570

Subsystem: Drug metabolism - other enzymes